AGORA2 Pseudomonas aeruginosa XMG: Exchange/demand reaction
Organism: Pseudomonas aeruginosa XMG
184 reactions and 119 genes.
Reactions are grouped by the subsystem they have in other AGORA2 strains.

1. Demand for ATP, Cytosolic (DM_atp_c_)
   ATP + H2O -> ADP + H+ + phosphate  (cytoplasm)
   MetaNetX MNXR892

2. DNA replication (dreplication)
   -> DNA replication  (cytoplasm)
   Genes: (W9W_RS0114700 or WP_003097268.1) and W9W_RS0125110 and W9W_RS0115380 and W9W_RS0127505 and W9W_RS0130380 and (WP_004352838.1 or W9W_RS0105115 or W9W_RS0122085) and unknown gene and W9W_RS0130370 and (WP_003109151.1 or W9W_RS0114685) and W9W_RS0115365 and W9W_RS0129470 and unknown gene and W9W_RS0104860 and (WP_017001399.1 or W9W_RS0102340) and W9W_RS0130395 and unknown gene and W9W_RS0102000 and (WP_003105748.1 or W9W_RS0128865 or WP_003114685.1) and W9W_RS0129475 and W9W_RS0114690 and W9W_RS0119555 and unknown gene and (W9W_RS0105570 or WP_003121834.1)

3. Protein biosynthesis (pbiosynthesis)
   -> Protein biosynthesis  (cytoplasm)
   Genes: W9W_RS0115200 and (W9W_RS0119355 or W9W_RS0128815) and W9W_RS0121885 and W9W_RS0102270 and W9W_RS0128755 and W9W_RS0128725 and W9W_RS0120650 and W9W_RS0111465 and W9W_RS0107550 and W9W_RS0102275 and W9W_RS0128775 and W9W_RS0128750 and W9W_RS0128780 and (W9W_RS0119360 or W9W_RS0127500) and W9W_RS0128740 and W9W_RS0128730 and W9W_RS0105560 and W9W_RS0128705 and W9W_RS0114680 and W9W_RS0114725 and W9W_RS0128765 and W9W_RS0128840 and W9W_RS0128735 and W9W_RS0116690 and W9W_RS0128830 and W9W_RS0122775 and W9W_RS0128745 and W9W_RS0128225 and W9W_RS0113795 and W9W_RS0128825 and W9W_RS0121895 and W9W_RS0115215 and W9W_RS0122770 and W9W_RS0108860 and W9W_RS0116710 and W9W_RS0115210 and W9W_RS0102255 and W9W_RS0126940 and W9W_RS0128800 and W9W_RS0122780 and W9W_RS0110430 and (W9W_RS0114770 or WP_017001989.1) and W9W_RS0120080 and W9W_RS0111740 and unknown gene and W9W_RS0110885 and W9W_RS0128770 and W9W_RS0116725 and W9W_RS0121890 and W9W_RS0122795 and W9W_RS0128710 and W9W_RS0119545 and W9W_RS0127510 and W9W_RS0128795 and W9W_RS0116685 and W9W_RS0128720 and W9W_RS0120095 and W9W_RS0104905 and W9W_RS0102010 and W9W_RS0128785 and W9W_RS0111745 and W9W_RS0122800 and W9W_RS0128220 and W9W_RS0102265 and W9W_RS0120425 and W9W_RS0128715 and W9W_RS0119855 and (W9W_RS0100025 or W9W_RS0123720) and W9W_RS0128820 and W9W_RS0128760 and W9W_RS0128255 and W9W_RS0128790 and W9W_RS0102280 and W9W_RS0119635 and W9W_RS0128805 and unknown gene and W9W_RS0114720

4. RNA transcription (rtranscription)
   -> RNA transcription  (cytoplasm)
   Genes: W9W_RS0126240 and unknown gene and (W9W_RS0105575 or WP_003085035.1) and W9W_RS0128835 and (WP_003100251.1 or W9W_RS0114675) and W9W_RS0118855 and (WP_003095192.1 or W9W_RS0107530) and unknown gene and W9W_RS0105535 and W9W_RS0122785 and W9W_RS0122790 and unknown gene and W9W_RS0120085

Boundary reactions, cytoplasm, leaves the system: 4-Hydroxy-benzyl alcohol; 5-deoxyribose; 5-Methylthio-D-ribose; S-Adenosyl-4-methylthio-2-oxobutanoate; Sodium; Biotin; 5-Deoxyadenosine; [ThiS protein].

Boundary reactions, extracellular, both ways: 1,5-Diaminopentane; 2-Hydroxyphenylacetate; (3,4-dihydroxyphenyl)acetate; 3-Hydroxyphenylacetate; 4-Aminobutanoate; 4-hydroxyphenylacetate; 5-Fluorouracil; chenodeoxycholate; Malonate; L-cysteate(1-); Acetate; Acetoacetate; Acetaldehyde; N-acetyl-D-glucosamine; Adenine; Adenosylcobalamin; 2-Oxoglutarate; L-alanine; L-alanyl-L-aspartate; L-alanyl-L-glutamine; L-alanyl-L-glutamate; L-alanylglycine; L-alanyl-L-histidine; L-alanyl-L-leucine; L-alanyl-L-threonine; Arbutin; L-arginine; L-asparagine; arsenite; arsenate; L-aspartate; (R)-3-hydroxybutyrate; N(alpha)-Benzyloxycarbonyl-L-leucine; R R 2 3 Butanediol; Butyrate; butanesulfonate; benzoate; Benzamide; calcium(2+); Cob(I)alamin; Cob(II)alamin; Cadmium; L-cysteinylglycine; Choline; Cholate; Citrate; Chloride; Carbon dioxide; Co2+; cytosine; Cu2+; deoxycholic acid; glycochenodeoxycholate; 5,6-Dihydro-5-fluorouracil; 1,4-Dihydroxy-2-naphthoyl-CoA; 2-deoxy-D-ribose; Ethanolamine; ethanesulfonate; Ethanol; formaldehyde; 5-Fluorocytosine; Fe2+; Fe3+; D-Fructose; Fumarate; galactitol; D-Glucosamine; glycocholate; D-glucose; D-gluconate; L-glutamate; Glycine; Glycyl-L-asparagine; Glycyl-L-aspartate; glycine betaine; Glycerol; Glycerol 3-phosphate; Gly-Cys; Glycyl-L-glutamine; Glycyl-L-glutamate; Glycylleucine; Glycyl-L-methionine; Glycylphenylalanine; Glycylproline; Glycyl-L-tyrosine; proton; Water; Hexadecanoate (n-C16:0); hexanesulfonate; Hg2+; L-histidine; Hypoxanthine; L-isoleucine; Isethionic acid; Isobutyrate, 2-Methylpropanoate; Isovalerate, 3-Methylbutanoate; potassium; D-lactate; L-lactate; L-leucine; L-lysine; L-malate; Maltose; D-Mannose; methanol; D-Methionine; L-methionine; L-methionyl-L-alanine; L-methionine-R-sulfoxide; L-Methionine Sulfoxide; magnesium; Mn2+; D-Mannitol; 3-(n-Morpholino)Propanesulfonic Acid; Menaquinone 8; methanesulfonate; Nitrogen; Nitrous oxide; Sodium; Nicotinate; Ammonium; Nitric oxide; Nitrite; Nitrate; O2; octadecanoate (n-C18:0); Ornithine; oxalate(2-); Lead; L-phenylalanine; Protoheme; hydrogenphosphate; Pimelate; (R)-Pantothenate; Propionate; Diphosphate; L-proline; Putrescine; Pyruvate; R406; R788 (Fostamatinib); D-ribose; Salicin; D-glucitol; L-serine; sulfate; Spermidine; Succinate; Sucrose; sulfoacetate.

Boundary reactions, extracellular, both ways: Taurine; taurocholate; taurochenodeoxycholate; Taurodeoxycholic acid; Thiamin; Toluene; trimethylamine; Trimethylamine N-oxide; Trehalose; L-tryptophan; thiosulfate(2-); tetradecanoate (n-C14:0); L-tyrosine; uracil; Urea; L-valine; Xanthine; Zinc.

Boundary reactions, cytoplasm, both ways: Produced biomass; Peptidoglycan polymer (n-1 subunits); Sulfur; Thiocarboxy-[ThiS protein].

Genes: W9W_RS0114700, WP_003097268.1, W9W_RS0125110, W9W_RS0115380, W9W_RS0127505, W9W_RS0130380, WP_004352838.1, W9W_RS0105115, W9W_RS0122085, W9W_RS0130370, WP_003109151.1, W9W_RS0114685, W9W_RS0115365, W9W_RS0129470, W9W_RS0104860, WP_017001399.1, W9W_RS0102340, W9W_RS0130395, W9W_RS0102000, WP_003105748.1, W9W_RS0128865, WP_003114685.1, W9W_RS0129475, W9W_RS0114690, W9W_RS0119555, W9W_RS0105570, WP_003121834.1, W9W_RS0115200, W9W_RS0119355, W9W_RS0128815, W9W_RS0121885, W9W_RS0102270, W9W_RS0128755, W9W_RS0128725, W9W_RS0120650, W9W_RS0111465, W9W_RS0107550, W9W_RS0102275, W9W_RS0128775, W9W_RS0128750, W9W_RS0128780, W9W_RS0119360, W9W_RS0127500, W9W_RS0128740, W9W_RS0128730, W9W_RS0105560, W9W_RS0128705, W9W_RS0114680, W9W_RS0114725, W9W_RS0128765, W9W_RS0128840, W9W_RS0128735, W9W_RS0116690, W9W_RS0128830, W9W_RS0122775, W9W_RS0128745, W9W_RS0128225, W9W_RS0113795, W9W_RS0128825, W9W_RS0121895, W9W_RS0115215, W9W_RS0122770, W9W_RS0108860, W9W_RS0116710, W9W_RS0115210, W9W_RS0102255, W9W_RS0126940, W9W_RS0128800, W9W_RS0122780, W9W_RS0110430, W9W_RS0114770, WP_017001989.1, W9W_RS0120080, W9W_RS0111740, W9W_RS0110885, W9W_RS0128770, W9W_RS0116725, W9W_RS0121890, W9W_RS0122795, W9W_RS0128710, W9W_RS0119545, W9W_RS0127510, W9W_RS0128795, W9W_RS0116685, W9W_RS0128720, W9W_RS0120095, W9W_RS0104905, W9W_RS0102010, W9W_RS0128785, W9W_RS0111745, W9W_RS0122800, W9W_RS0128220, W9W_RS0102265, W9W_RS0120425, W9W_RS0128715, W9W_RS0119855, W9W_RS0100025, W9W_RS0123720, W9W_RS0128820, W9W_RS0128760, W9W_RS0128255, W9W_RS0128790, W9W_RS0102280, W9W_RS0119635, W9W_RS0128805, W9W_RS0114720, W9W_RS0126240, W9W_RS0105575, WP_003085035.1, W9W_RS0128835, WP_003100251.1, W9W_RS0114675, W9W_RS0118855, WP_003095192.1, W9W_RS0107530, W9W_RS0105535, W9W_RS0122785, W9W_RS0122790, W9W_RS0120085